Triacylglycerol Degradation TG(18:2(9Z,12Z)/18:1(11Z)/22:0) (SMP0013090, PW013954)

Organism: Arabidopsis thaliana
Category: Metabolite Pathway / Metabolic

Description:
In higher plants, the primary seed storage reserve is triacylglycerol rather than carbohydrates. Thus, triacylglycerol degradation is an important pathway from which plants obtain energy for growth. First, triacylglycerol lipase, an enzyme localized to the oil body (storage vacuole) membrane, catalyzes the conversion of a triglyceride into a 1,2-diglyceride. Second, the predicted enzyme diglyceride lipase (coloured orange in the image) is theorized to catalyze the conversion of a 1,2-diglyceride iinto a 2-acylglycerol. Third, a 2-acylglycerol is spontaneously converted into a 1-monoglyceride. Fourth, acylhydrolase catalyzes the conversion of a 1-monoglyceride into glycerol. Fifth, glycerol kinase catalyzes the conversion of glycerol into glycerol 3-phosphate. Sixth, glycerol-3-phosphate dehydrogenase (coloured dark green in the image), localized to the mitochondrial inner membrane, catalyzes the conversion of glycerol 3-phosphate into glycerone phosphate.

Steps:
1. Water + TG(18:2(9Z,12Z)/18:1(11Z)/22:0) => Hydrogen Ion + DG(18:2(9Z,12Z)/18:1(11Z)/0:0) + Behenic acid; enzyme: triacylglycerol lipase (SDP1); EC 3.1.1.3
2. Water + DG(18:2(9Z,12Z)/18:1(11Z)/0:0) => Linoleic acid + Hydrogen Ion + MG(0:0/18:1(11Z)/0:0); enzyme: diglyceride lipase (?); EC 3.1.1.34/3.1.1.79
3. MG(0:0/18:1(11Z)/0:0) => MG(18:1(11Z)/0:0/0:0); spontaneous
4. Water + MG(18:1(11Z)/0:0/0:0) => Glycerol + Hydrogen Ion + cis-Vaccenic acid; enzyme: acylhydrolase (DSEL); EC 3.1.1.23
5. Glycerol + Adenosine triphosphate <=> Adenosine diphosphate + Hydrogen Ion + Glycerol 3-phosphate; enzyme: glycerol kinase (NHO1); EC 2.7.1.30
6. Transport: Glycerol 3-phosphate [Cytosol] => Glycerol 3-phosphate [Mitochondrial Inner Membrane]; transporter: glycerol 3-phosphate transporter (?)
7. Glycerol 3-phosphate + an electron-transfer quinone => Glycerone phosphate + electron-transfer quinol; enzyme: glycerol-3-phosphate dehydrogenase (SDP6); EC 1.1.5.3

Linked pathways:
diacylglycerol and triacylglycerol biosynthesis via TG(18:2(9Z,12Z)/18:1(11Z)/22:0)

Proteins:
glycerol kinase (NHO1, Q9M8L4); acylhydrolase (DSEL, O49523); glycerol 3-phosphate transporter (?, Z0Z000); glycerol-3-phosphate dehydrogenase (SDP6, Q9SS48); diglyceride lipase (?, Z0Z000); triacylglycerol lipase (SDP1, Q9LZA6)

Metabolites:
Adenosine diphosphate; Adenosine triphosphate; Behenic acid; DG(18:2(9Z,12Z)/18:1(11Z)/0:0); Glycerol; Glycerol 3-phosphate; Glycerone phosphate; Hydrogen Ion; Linoleic acid; MG(0:0/18:1(11Z)/0:0); MG(18:1(11Z)/0:0/0:0); TG(18:2(9Z,12Z)/18:1(11Z)/22:0); Water; an electron-transfer quinone; cis-Vaccenic acid; electron-transfer quinol

References:
PMID 22303259, PMID 21477884, PMID 14756771, PMID 12586344, PMID 11130712, PMID 27862469, PMID 11130713